# Cardiolipin Biosynthesis CL(10:0/12:0/16:0/23:0) (SMP0176553, PW178245)

Organism: Homo sapiens
Category: Metabolite Pathway / Metabolic

## Reactions among these elements
1. Dihydroxyacetone phosphate + NADH => Glycerol 3-phosphate + NAD; catalyst: Glycerol-3-phosphate dehydrogenase [NAD(+)], cytoplasmic (GPD1)
2. Decanoyl-CoA + Glycerol 3-phosphate => Coenzyme A + LysoPA(10:0/0:0); catalyst: Glycerol-3-phosphate acyltransferase (GPAM), glycerol-3-phosphate acyltransferase
3. LysoPA(10:0/0:0) + Lauroyl-CoA => Coenzyme A + PA(10:0/12:0); catalyst: 1-Acyl-sn-glycerol-3-phosphate acyltransferase epsilon

## Proteins
Glycerol-3-phosphate dehydrogenase [NAD(+)], cytoplasmic (GPD1, P21695); 1-Acyl-sn-glycerol-3-phosphate acyltransferase epsilon (AGPAT5, Q9NUQ2); Phosphatidate cytidylyltransferase 2 (CDS2, O95674); CDP-diacylglycerol--glycerol-3-phosphate 3-phosphatidyltransferase, mitochondrial (PGS1, Q32NB8); Phosphatidylglycerophosphatase and protein-tyrosine phosphatase 1 (PTPMT1, Q8WUK0); Cardiolipin synthase (CRLS1, Q9UJA2); Glycerol-3-phosphate acyltransferase

## Genes in the diagram
GPAM

## Metabolites
CDP-DG(10:0/12:0); Coenzyme A; Cytidine monophosphate; Cytidine triphosphate; Decanoyl-CoA; Dihydroxyacetone phosphate; Glycerol 3-phosphate; Hydrogen Ion; Lauroyl-CoA; LysoPA(10:0/0:0); NAD; NADH; PA(10:0/12:0); PG(16:0/16:0); PGP(10:0/12:0); Phosphate; Pyrophosphate; Water

## Summary
Cardiolipin (CL) is an important component of the inner mitochondrial membrane where it constitutes about 20% of the total lipid composition. It is essential for the optimal function of numerous enzymes that are involved in mitochondrial energy metabolism (Wikipedia). Cardiolipin biosynthesis occurs mainly in the mitochondria, but there also exists an alternative synthesis route for CDP-diacylglycerol that takes place in the endoplasmic reticulum. This second route may supplement this pathway. All membrane-localized enzymes are coloured dark green in the image. First, dihydroxyacetone phosphate (or glycerone phosphate) from glycolysis is used by the cytosolic enzyme glycerol-3-phosphate dehydrogenase [NAD(+)] to synthesize sn-glycerol 3-phosphate. Second, the mitochondrial outer membrane enzyme glycerol-3-phosphate acyltransferase esterifies an acyl-group to the sn-1 position of sn-glycerol 3-phosphate to form 1-acyl-sn-glycerol 3-phosphate (lysophosphatidic acid or LPA). Third, the enzyme 1-acyl-sn-glycerol-3-phosphate acyltransferase converts LPA into phosphatidic acid (PA or 1,2-diacyl-sn-glycerol 3-phosphate) by esterifying an acyl-group to the sn-2 position of the glycerol backbone. PA is then transferred to the inner mitochondrial membrane to continue cardiolipin synthesis. Fourth, magnesium-dependent phosphatidate cytidylyltransferase catalyzes the conversion of PA into CDP-diacylglycerol. Fifth, CDP-diacylglycerol--glycerol-3-phosphate 3-phosphatidyltransferase synthesizes phosphatidylglycerophosphate (PGP). Sixth, phosphatidylglycerophosphatase and protein-tyrosine phosphatase dephosphorylates PGP to form phosphatidylglycerol (PG). Last, cardiolipin synthase catalyzes the synthesis of cardiolipin by transferring a phosphatidyl group from a second CDP-diacylglycerol to PG. It requires a divalent metal cation cofactor.

## References
PMID 16678169, PMID 21173190, PMID 22409430, PMID 18238778, PMID 16460752, PMID 24549054, PMID 7772607, PMID 14702039, PMID 17974005